One subsystem of phaeogem Ectocarpus sp6 SP, a genome-scale metabolic model of Ectocarpus: 7 reactions and 30 genes.

reaction | equation | compartment | EC | gene rule | PMID
2,3,4-saturated fatty acyl-CoA synthetase | a 2,3,4-saturated fatty acid + CoA + ATP → a 2,3,4-saturated fatty acyl CoA + diphosphate + AMP | cytosol | - | (Ecto_sp6_S_contig5_13265_1) or (Ecto_sp6_S_contig46_12697_1) or (Ecto_sp6_S_contig5_13268_1) or (Ecto_sp6_S_contig22_6790_1) or (Ecto_sp6_S_contig5_13269_1) | -
acyl CoA dehydrogenase | a 2,3,4-saturated fatty acyl CoA + an oxidized electron-transfer flavoprotein + H+ → a (2E)-2-enoyl-CoA + a reduced electron-transfer flavoprotein | cytosol | - | (Ecto_sp6_S_contig45_12446_1) or (Ecto_sp6_S_contig2_5693_1) or (Ecto_sp6_S_contig21_6574_1) or (Ecto_sp6_S_contig5_13250_1) or (Ecto_sp6_S_contig13_2720_1) | -
Acetylene-allene isomerase | a (3Z)-alk-3-enoyl-CoA ⇌ a (2E)-2-enoyl-CoA | cytosol | - | (Ecto_sp6_S_contig14_3589_1) or (Ecto_sp6_S_contig80_17285_1) or (Ecto_sp6_S_contig101_808_1) or (Ecto_sp6_S_contig45_12471_1) | -
enoyl-CoA hydratase | a (2E)-2-enoyl-CoA + H2O → a 2,3,4-saturated (3S)-3-hydroxyacyl-CoA | cytosol | - | (Ecto_sp6_S_contig4_11383_1) or (Ecto_sp6_S_contig21_6495_1) or (Ecto_sp6_S_contig101_808_1) or (Ecto_sp6_S_contig8_17181_1) or (Ecto_sp6_S_contig14_3589_1) or (Ecto_sp6_S_contig45_12471_1) or (Ecto_sp6_S_contig1_32_1) or (Ecto_sp6_S_contig1_299_1) | -
3-hydroxyacyl-CoA dehydrogenase | a 2,3,4-saturated (3S)-3-hydroxyacyl-CoA + NAD+ → a 2,3,4-saturated 3-oxoacyl-CoA + NADH + H+ | cytosol | - | (Ecto_sp6_S_contig101_808_1) or (Ecto_sp6_S_contig63_15159_1) or (Ecto_sp6_S_contig8_17181_1) or (Ecto_sp6_S_contig8_17245_1 and Ecto_sp6_S_contig142_3719_1) or (Ecto_sp6_S_contig23_7172_1) or (Ecto_sp6_S_contig45_12471_1) or (Ecto_sp6_S_contig1_299_1) or (Ecto_sp6_S_contig8_17245_1) or (Ecto_sp6_S_contig3_8896_1) or (Ecto_sp6_S_contig39_11111_1) or (Ecto_sp6_S_contig1_229_1) or (Ecto_sp6_S_contig113_1619_1) | -
2-methylacetoacetyl-CoA thiolase [misleading] | a 2,3,4-saturated 3-oxoacyl-CoA + CoA → a 2,3,4-saturated fatty acyl CoA + acetyl-CoA | cytosol | - | (Ecto_sp6_S_contig13_2729_1) or (Ecto_sp6_S_contig43_12239_1) or (Ecto_sp6_S_contig8_17181_1) or (Ecto_sp6_S_contig101_808_1) or (Ecto_sp6_S_contig3_8896_1) or (Ecto_sp6_S_contig28_8347_1) | -
3-hydroxybutyryl-CoA epimerase | a 2,3,4-saturated (3R)-3-hydroxyacyl-CoA ⇌ a 2,3,4-saturated (3S)-3-hydroxyacyl-CoA | cytosol | - | Ecto_sp6_S_contig101_808_1 | -

Subsystem: fatty acid beta-oxidation I